GEM_ADVE_OB3b (junwony/OB3b_GEM): Glycolysis / Gluconeogenesis
Organism: an organism or community that the file does not name
14 reactions and 16 genes.
The model file names no subsystems; reactions are grouped by the subsystem or pathway that their identifiers have in BiGG, VMH, KEGG or MetaCyc, so a group may be only a fragment of its pathway.

reaction | equation | compartment | EC | gene rule | PMID
rxn00781_c0: D-Glyceraldehyde-3-phosphate:NAD+ oxidoreductase(phosphorylating) | NAD + Phosphate + Glyceraldehyde3-phosphate <=> NADH + H+ + 1,3-Bisphospho-D-glycerate | cytosol | 1.2.1.12, 1.2.1.59 | ADVE02_v2_12639 | -
rxn01100_c0: ATP:3-phospho-D-glycerate 1-phosphotransferase | ATP + 3-Phosphoglycerate <=> ADP + 1,3-Bisphospho-D-glycerate | cytosol | 2.7.2.3 | ADVE02_v2_12641 | -
rxn00506_c0: Acetaldehyde:NAD+ oxidoreductase | H2O + NAD + Acetaldehyde => NADH + Acetate + 2 H+ | cytosol | 1.2.1.5, 1.2.1.3 | ADVE02_v2_12734 and ADVE02_v2_12055 | -
rxn00175_c0: Acetate:CoA ligase (AMP-forming) | ATP + CoA + Acetate => PPi + AMP + Acetyl-CoA + H+ | cytosol | 6.2.1.1 | ADVE02_v2_13846 and ADVE02_v2_12231 | -
rxn00499_c0: (S)-Lactate:NAD+ oxidoreductase | NAD + L-Lactate <=> NADH + Pyruvate + H+ | cytosol | 1.1.1.27 | ADVE02_v2_11532 | -
rxn00148_c0: ATP:pyruvate 2-O-phosphotransferase | ATP + Pyruvate <=> ADP + Phosphoenolpyruvate + H+ | cytosol | 2.7.1.40 | ADVE02_v2_10417 | -
rxn00459_c0: 2-phospho-D-glycerate hydro-lyase (phosphoenolpyruvate-forming) | 2-Phospho-D-glycerate <=> H2O + Phosphoenolpyruvate | cytosol | 4.2.1.11 | ADVE02_v2_13326 | -
rxn00011_c0: pyruvate:thiamin diphosphate acetaldehydetransferase (decarboxylating) | Pyruvate + TPP + H+ => CO2 + 2-Hydroxyethyl-ThPP | cytosol | 1.2.4.1, 4.1.1.1, 2.2.1.6 | (ADVE02_v2_13741 and ADVE02_v2_13743) or (ADVE02_v2_10248 and ADVE02_v2_10246) | -
rxn00747_c0: D-glyceraldehyde-3-phosphate aldose-ketose-isomerase | Glyceraldehyde3-phosphate <=> Glycerone-phosphate | cytosol | 5.3.1.1 | ADVE02_v2_10372 | -
rxn01106_c0: 2-Phospho-D-glycerate 2,3-phosphomutase | 2-Phospho-D-glycerate <=> 3-Phosphoglycerate | cytosol | 5.4.2.11, 5.4.2.12, 5.4.2.1 | ADVE02_v2_10663 | -
rxn01977_c0: alpha-D-Glucose 6-phosphate ketol-isomerase | D-glucose-6-phosphate <=> beta-D-Glucose 6-phosphate | cytosol | 5.1.3.15, 5.3.1.9 | ADVE02_v2_13044 | -
rxn02380_c0: beta-D-Glucose 6-phosphate ketol-isomerase | beta-D-Glucose 6-phosphate <=> D-fructose-6-phosphate | cytosol | 5.3.1.9 | ADVE02_v2_13044 | -
rxn00558_c0: D-glucose-6-phosphate aldose-ketose-isomerase | D-glucose-6-phosphate <=> D-fructose-6-phosphate | cytosol | 5.3.1.9 | ADVE02_v2_13044 | -
rxn00704_c0: alpha-D-Glucose 1-phosphate 1,6-phosphomutase | D-glucose-6-phosphate => Glucose-1-phosphate | cytosol | 5.4.2.2, 5.4.2.5 | - | -

Genes: ADVE02_v2_10417, ADVE02_v2_12639, ADVE02_v2_12734, ADVE02_v2_12055, ADVE02_v2_13044, ADVE02_v2_11532, ADVE02_v2_10372, ADVE02_v2_12641, ADVE02_v2_10663, ADVE02_v2_13741, ADVE02_v2_13743, ADVE02_v2_10248, ADVE02_v2_10246, ADVE02_v2_13326, ADVE02_v2_13846, ADVE02_v2_12231